One subsystem of SRR9206286.asm1 (Gibbons-Lab/2021_microbiome_course_data), a genome-scale metabolic model of an organism or community that the file does not name: 20 reactions and 7 genes.
The model file names no subsystems; reactions are grouped by the subsystem or pathway that their identifiers have in BiGG, VMH, KEGG or MetaCyc, so a group may be only a fragment of its pathway.

reaction | equation | compartment | EC | gene rule | PMID
DATP:cytidine 5'-phosphotransferase | Cytidine + DATP => CMP + DADP + H+ | cytosol | 2.7.1.48 | k141_54_12 | -
DATP:uridine 5'-phosphotransferase | DATP + Uridine => DADP + H+ + UMP | cytosol | 2.7.1.48 | k141_54_12 | -
DCMP deaminase | DCMP + H2O + H+ => DUMP + Ammonium | cytosol | 3.5.4.12 | k141_145_38 or k141_233_77 | -
DGTP:cytidine 5'-phosphotransferase | Cytidine + DGTP => CMP + DGDP + H+ | cytosol | 2.7.1.48 | k141_54_12 | -
DGTP:uridine 5'-phosphotransferase | DGTP + Uridine => DGDP + H+ + UMP | cytosol | 2.7.1.48 | k141_54_12 | -
Dihydropyrimidinase | 5,6-dihydrouracil + H2O => N-Carbamoyl-beta-alanine + H+ | cytosol | 3.5.2.2 | - | -
Beta-ureidopropionase | N-Carbamoyl-beta-alanine + H2O + 2 H+ => Beta-Alanine + CO2 + Ammonium | cytosol | 3.5.1.6 | k141_89_141 | -
DTTP:cytidine 5'-phosphotransferase | Cytidine + DTTP => CMP + DTDP + H+ | cytosol | 2.7.1.48 | k141_54_12 | -
DTTP:uridine 5'-phosphotransferase | DTTP + Uridine => DTDP + H+ + UMP | cytosol | 2.7.1.48 | k141_54_12 | -
RNTR3_2 | CTP + Reduced FMN => DCTP + FMN C17H19N4O9P + H2O | cytosol | - | k141_152_39 | -
DCTP:cytidine 5'-phosphotransferase | Cytidine + DCTP => CMP + DCDP + H+ | cytosol | 2.7.1.48 | k141_54_12 | -
DCTP:uridine 5'-phosphotransferase | DCTP + Uridine => DCDP + H+ + UMP | cytosol | 2.7.1.48 | k141_54_12 | -
RNTR4_2 | Reduced FMN + UTP => DUTP + FMN C17H19N4O9P + H2O | cytosol | - | k141_152_39 | -
DUTP:cytidine 5'-phosphotransferase | Cytidine + DUTP <=> CMP + DUDP + H+ | cytosol | 2.7.1.48 | k141_54_12 | -
DUTP:uridine 5'-phosphotransferase | DUTP + Uridine => DUDP + H+ + UMP | cytosol | 2.7.1.48 | k141_54_12 | -
UTP:cytidine 5'-phosphotransferase | Cytidine + UTP => CMP + H+ + UDP | cytosol | 2.7.1.48 | k141_54_12 | -
UTP:uridine 5'-phosphotransferase | Uridine + UTP => H+ + UDP + UMP | cytosol | 2.7.1.48 | k141_54_12 | -
ITP:cytidine 5'-phosphotransferase | Cytidine + ITP => CMP + H+ + IDP | cytosol | 2.7.1.48 | k141_158_90 or k141_54_12 | -
Pyruvate kinase(5) | H+ + IDP + Phosphoenolpyruvate => ITP + Pyruvate | cytosol | 2.7.1.40 | k141_216_101 | -
Uridine kinase (ITP:Uridine) | ITP + Uridine => H+ + IDP + UMP | cytosol | 2.7.1.48 | k141_158_90 or k141_54_12 | -

Genes: k141_89_141, k141_54_12, k141_145_38, k141_233_77, k141_158_90, k141_216_101, k141_152_39

Subsystem: Pyrimidine metabolism